# Cardiolipin Biosynthesis CL(16:0/20:3(8Z,11Z,14Z)/20:4(8Z,11Z,14Z,17Z)/20:4(8Z,11Z,14Z,17Z)) (SMP0083905, PW084923)

Organism: Caenorhabditis elegans
Category: Metabolic

## Summary
Cardiolipin (CL) is an important component of the inner mitochondrial membrane where it constitutes about 20% of the total lipid composition. It is essential for the optimal function of numerous enzymes that are involved in mitochondrial energy metabolism (Wikipedia). Cardiolipin biosynthesis occurs mainly in the mitochondria, but there also exists an alternative synthesis route for CDP-diacylglycerol that takes place in the endoplasmic reticulum. This second route may supplement this pathway. All membrane-localized enzymes are coloured dark green in the image. First, dihydroxyacetone phosphate (or glycerone phosphate) from glycolysis is used by the cytosolic enzyme glycerol-3-phosphate dehydrogenase [NAD(+)] to synthesize sn-glycerol 3-phosphate. Second, the mitochondrial outer membrane enzyme glycerol-3-phosphate acyltransferase esterifies an acyl-group to the sn-1 position of sn-glycerol 3-phosphate to form 1-acyl-sn-glycerol 3-phosphate (lysophosphatidic acid or LPA). Third, the enzyme 1-acyl-sn-glycerol-3-phosphate acyltransferase converts LPA into phosphatidic acid (PA or 1,2-diacyl-sn-glycerol 3-phosphate) by esterifying an acyl-group to the sn-2 position of the glycerol backbone. PA is then transferred to the inner mitochondrial membrane to continue cardiolipin synthesis. Fourth, magnesium-dependent phosphatidate cytidylyltransferase catalyzes the conversion of PA into CDP-diacylglycerol. Fifth, CDP-diacylglycerol--glycerol-3-phosphate 3-phosphatidyltransferase synthesizes phosphatidylglycerophosphate (PGP). Sixth, phosphatidylglycerophosphatase and protein-tyrosine phosphatase dephosphorylates PGP to form phosphatidylglycerol (PG). Last, cardiolipin synthase catalyzes the synthesis of cardiolipin by transferring a phosphatidyl group from a second CDP-diacylglycerol to PG.

## Steps
1. NADH + Dihydroxyacetone phosphate + Hydrogen Ion => NAD + Glycerol 3-phosphate; enzyme: Glycerol-3-phosphate dehydrogenase [NAD(+)], cytoplasmic (gpdh-2)
2. Palmityl-CoA + Glycerol 3-phosphate => Coenzyme A + LPA(16:0/0:0); enzyme: Probable glycerol-3-phosphate acyltransferase, mitochondrial (acl-6)
3. Dihomo-gamma-Linolenoyl-CoA + LPA(16:0/0:0) => Coenzyme A + PA(16:0/20:3(8Z,11Z,14Z)); enzyme: Putative 1-acyl-sn-glycerol-3-phosphate acyltransferase acl-1 (acl-1)
4. Transport: PA(16:0/20:3(8Z,11Z,14Z)) [Mitochondrial Outer Membrane] => PA(16:0/20:3(8Z,11Z,14Z)) [Mitochondrial Inner Membrane]
5. Cytidine triphosphate + PA(16:0/20:3(8Z,11Z,14Z)) => CDP-DG(16:0/20:3(8Z,11Z,14Z)) + Pyrophosphate; enzyme: Phosphatidate cytidylyltransferase (cdgs-1); EC 2.7.7.41
6. CDP-DG(16:0/20:3(8Z,11Z,14Z)) + Glycerol 3-phosphate => Cytidine monophosphate + PGP(16:0/20:3(8Z,11Z,14Z)); enzyme: CDP-diacylglycerol--glycerol-3-phosphate 3-phosphatidyltransferase (pgs-1); EC 2.7.8.5
7. Water + PGP(16:0/20:3(8Z,11Z,14Z)) => PG(16:0/20:3(8Z,11Z,14Z)) + Phosphate; enzyme: Uncharacterized protein (F13D11.3)
8. PG(16:0/20:3(8Z,11Z,14Z)) + CDP-DG(20:4(8Z,11Z,14Z,17Z)/20:4(8Z,11Z,14Z,17Z)) => Cytidine monophosphate + CL(16:0/20:3(8Z,11Z,14Z)/20:4(8Z,11Z,14Z,17Z)/20:4(8Z,11Z,14Z,17Z)); enzyme: Probable cardiolipin synthase (CMP-forming) (crls-1)

## Linked pathways
Glycolysis via Dihydroxyacetone phosphate

## Proteins
Probable glycerol-3-phosphate dehydrogenase 2 (gpdh-2, P34517); Probable cardiolipin synthase (CMP-forming) (crls-1, O01916); Uncharacterized protein (F13D11.3, Q19388); CDP-diacylglycerol--glycerol-3-phosphate 3-phosphatidyltransferase (pgs-1, Q9BL79); Phosphatidate cytidylyltransferase (cdgs-1, P53439); Putative 1-acyl-sn-glycerol-3-phosphate acyltransferase acl-1 (acl-1, Q93841); Probable glycerol-3-phosphate acyltransferase, mitochondrial (acl-6, Q22949)

## Metabolites
CDP-DG(16:0/20:3(8Z,11Z,14Z)); CDP-DG(20:4(8Z,11Z,14Z,17Z)/20:4(8Z,11Z,14Z,17Z)); CL(16:0/20:3(8Z,11Z,14Z)/20:4(8Z,11Z,14Z,17Z)/20:4(8Z,11Z,14Z,17Z)); Coenzyme A; Cytidine monophosphate; Cytidine triphosphate; Dihomo-gamma-Linolenoyl-CoA; Dihydroxyacetone phosphate; Glycerol 3-phosphate; Hydrogen Ion; LPA(16:0/0:0); NAD; NADH; PA(16:0/20:3(8Z,11Z,14Z)); PG(16:0/20:3(8Z,11Z,14Z)); PGP(16:0/20:3(8Z,11Z,14Z)); Palmityl-CoA; Phosphate; Pyrophosphate; Water